SRR9220105.asm1 (Gibbons-Lab/2021_microbiome_course_data): Murein Recycling
Organism: an organism or community that the file does not name
38 reactions and 46 genes.
The model file names no subsystems; reactions are grouped by the subsystem or pathway that their identifiers have in BiGG, VMH, KEGG or MetaCyc, so a group may be only a fragment of its pathway.

- D-Alanyl-D-alanine + H2O => 2 D-Alanine in the cytosol. D-alanine-D-alanine dipeptidase (EC 3.4.13.22), encoded by k141_77_115 or k141_82_6.
- H2O + Two disacharide linked murein units, tripeptide crosslinked tetrapeptide (A2pm->D-ala) (middle of chain) => Two linked disacharide tetrapeptide and tripeptide murein units (uncrosslinked, middle of chain) in the periplasm. Murein D,D-endopeptidase (murein3px4p) (periplasm), encoded by k141_278_169 or k141_301_52 or k141_401_199 or k141_401_55 or k141_420_292 or k141_5_182 or k141_77_121.
- Two linked disacharide tetrapeptide and tripeptide murein units (uncrosslinked, middle of chain) => N-Acetyl-D-glucosamine(anhydrous)N-Acetylmuramyl-tripeptide + N-Acetyl-D-glucosamine(anhydrous)N-Acetylmuramyl-tetrapeptide in the periplasm. Murein lytic transglycosylase (murein4p3p) (periplasm), encoded by k141_250_196 or k141_398_126 or k141_398_9 or k141_399_30 or k141_401_442 or k141_401_517 or k141_420_70 or k141_77_329.
- N-Acetyl-D-glucosamine(anhydrous)N-Acetylmuramyl-tripeptide + H2O => L-alanine-D-glutamate-meso-2,6-diaminoheptanedioate + N-Acetyl-D-glucosamine(anhydrous)N-Acetylmuramic acid in the periplasm. N-Acetyl-D-glucosamine(anhydrous)N-Acetylmuramyl-tripeptide amidase (periplasm), encoded by k141_276_100 or k141_279_93 or k141_399_150 or k141_5_195.
- L-alanine-D-glutamate-meso-2,6-diaminoheptanedioate [periplasm] + ATP [cytosol] + H2O [cytosol] => L-alanine-D-glutamate-meso-2,6-diaminoheptanedioate [cytosol] + ADP [cytosol] + H+ [cytosol] + Phosphate [cytosol]. Tripeptide (LalaDgluMdap) transport via ABC system (periplasm), encoded by k141_401_194 or k141_401_195 or k141_401_196 or k141_401_197 or (k141_401_194 and k141_401_195 and k141_401_196 and k141_401_197) or (k141_11_106 and k141_11_14 and k141_11_15 and k141_11_16 and k141_11_17) or (k141_11_13 and k141_11_14 and k141_11_15 and k141_11_16 and k141_11_17).
- L-alanine-D-glutamate-meso-2,6-diaminoheptanedioate + H2O => Meso-2,6-Diaminoheptanedioate + L-alanine-D-glutamate in the cytosol. L-alanyl-gamma-D-glutamyl-meso-diaminopimelate hydrolase, encoded by k141_11_102.
- L-alanine-D-glutamate <=> L-alanine-L-glutamate in the cytosol. L-alanyl-gamma-glutamate epimerase (EC 5.1.1.20), encoded by k141_11_101.
- L-alanine-L-glutamate + H2O => L-Alanine + L-Glutamate in the cytosol. L-alanyl-gamma-L-glutamate peptidase (EC 3.4.13.18), encoded by k141_276_6 or k141_401_292 or k141_77_270.
- L-alanine-D-glutamate-meso-2,6-diaminoheptanedioate + ATP + UDP-N-acetylmuramate => ADP + H+ + Phosphate + UDP-N-acetylmuramoyl-L-alanyl-D-gamma-glutamyl-meso-2,6-diaminopimelate in the cytosol. UDP-N-acetylmuramate:L-alanyl-gamma-D-glutamyl-meso-diaminopimelate ligase, encoded by k141_276_31.
- N-Acetyl-D-glucosamine(anhydrous)N-Acetylmuramic acid [periplasm] + H+ [periplasm] => N-Acetyl-D-glucosamine(anhydrous)N-Acetylmuramic acid [cytosol] + H+ [cytosol]. GlcNAc-anhMurNAc transport in via proton symport (periplasm), encoded by k141_77_64.
- N-Acetyl-D-glucosamine(anhydrous)N-Acetylmuramic acid + H2O => N-Acetyl-D-glucosamine + 1,6-anhydrous-N-Acetylmuramate in the cytosol. N-Acetyl-D-glucosamine(anhydrous)N-Acetylmuramyl beta -1,4-N-acetylglucosaminidase, encoded by k141_401_452 or k141_77_94.
- N-Acetyl-D-glucosamine + ATP => N-Acetyl-D-glucosamine 6-phosphate + ADP + H+ in the cytosol. N-acetylglucosamine kinase (EC 2.7.1.59), encoded by k141_401_464.
- 1,6-anhydrous-N-Acetylmuramate + ATP + H2O => N-acetylmuramate 6-phosphate + ADP + H+ in the cytosol. 1,6-anhydrous-N-Acetylmuramate kinase, encoded by k141_301_67.
- N-Acetyl-D-glucosamine(anhydrous)N-Acetylmuramyl-tripeptide [periplasm] + H+ [periplasm] => N-Acetyl-D-glucosamine(anhydrous)N-Acetylmuramyl-tripeptide [cytosol] + H+ [cytosol]. GlcNAc-anhMurNAc tripeptide transport in via proton symport (periplasm), encoded by k141_77_64.
- N-Acetyl-D-glucosamine(anhydrous)N-Acetylmuramyl-tripeptide + H2O => L-alanine-D-glutamate-meso-2,6-diaminoheptanedioate + N-Acetyl-D-glucosamine(anhydrous)N-Acetylmuramic acid in the cytosol. N-Acetyl-D-glucosamine(anhydrous)N-Acetylmuramyl-tripeptide amidase, encoded by k141_250_83 or k141_279_93.
- N-Acetyl-D-glucosamine(anhydrous)N-Acetylmuramyl-tripeptide + H2O => N-Acetyl-D-glucosamine + 1,6-anhydrous-N-Acetylmuramyl-tripeptide in the cytosol. N-Acetyl-D-glucosamine(anhydrous)N-Acetylmuramyl-tripeptide beta -1,4-N-acetylglucosaminidase, encoded by k141_401_452 or k141_77_94.
- 1,6-anhydrous-N-Acetylmuramyl-tripeptide + H2O => L-alanine-D-glutamate-meso-2,6-diaminoheptanedioate + 1,6-anhydrous-N-Acetylmuramate in the cytosol. Anhydrous-N-Acetylmuramyl-tripeptide amidase, encoded by k141_250_83 or k141_279_93.
- N-Acetyl-D-glucosamine(anhydrous)N-Acetylmuramyl-tetrapeptide + H2O => L-alanine-D-glutamate-meso-2,6-diaminoheptanedioate-D-alanine + N-Acetyl-D-glucosamine(anhydrous)N-Acetylmuramic acid in the periplasm. N-Acetyl-D-glucosamine(anhydrous)N-Acetylmuramyl-tetrapeptide amidase (periplasm), encoded by k141_276_100 or k141_279_93 or k141_399_150 or k141_5_195.
- L-alanine-D-glutamate-meso-2,6-diaminoheptanedioate-D-alanine + H2O => L-alanine-D-glutamate-meso-2,6-diaminoheptanedioate + D-Alanine in the periplasm. Tetrapeptide L,D-carboxypeptidase (periplasm), encoded by k141_401_199.
- L-alanine-D-glutamate-meso-2,6-diaminoheptanedioate-D-alanine [periplasm] + ATP [cytosol] + H2O [cytosol] => L-alanine-D-glutamate-meso-2,6-diaminoheptanedioate-D-alanine [cytosol] + ADP [cytosol] + H+ [cytosol] + Phosphate [cytosol]. Tetrapeptide (LalaDgluMdapDala) transport via ABC system (periplasm), encoded by k141_401_194 or k141_401_195 or k141_401_196 or k141_401_197 or (k141_11_14 and k141_11_15 and k141_11_16 and k141_11_17) or (k141_401_194 and k141_401_195 and k141_401_196 and k141_401_197) or (k141_11_13 and k141_11_14 and k141_11_15 and k141_11_16 and k141_11_17).
- L-alanine-D-glutamate-meso-2,6-diaminoheptanedioate-D-alanine + H2O => L-alanine-D-glutamate-meso-2,6-diaminoheptanedioate + D-Alanine in the cytosol. Tetrapeptide L,D-carboxypeptidase, encoded by k141_401_516.
- L-alanine-D-glutamate-meso-2,6-diaminoheptanedioate-D-alanine + ATP + UDP-N-acetylmuramate => ADP + H+ + Phosphate + UDP-N-acetylmuramoyl-L-alanyl-D-gamma-glutamyl-meso-2,6-diaminopimelate-D-alanine in the cytosol. UDP-N-acetylmuramate:L-alanyl-gamma-D-glutamyl-meso-diaminopimelate-D-alanine ligase, encoded by k141_276_31.
- H2O + UDP-N-acetylmuramoyl-L-alanyl-D-gamma-glutamyl-meso-2,6-diaminopimelate-D-alanine => D-Alanine + UDP-N-acetylmuramoyl-L-alanyl-D-gamma-glutamyl-meso-2,6-diaminopimelate in the cytosol. UDP-N-acetylmuramoyl-L-alanyl-D-gamma-glutamyl-meso-2,6-diaminopimelate-D-alanine L,D-carboxypeptidase, encoded by k141_401_516.
- N-Acetyl-D-glucosamine(anhydrous)N-Acetylmuramyl-tetrapeptide + H2O => D-Alanine + N-Acetyl-D-glucosamine(anhydrous)N-Acetylmuramyl-tripeptide in the periplasm. N-Acetyl-D-glucosamine(anhydrous)N-Acetylmuramyl-tetrapeptide L,D-carboxypeptidase (periplasmic), encoded by k141_401_199.
- N-Acetyl-D-glucosamine(anhydrous)N-Acetylmuramyl-tetrapeptide [periplasm] + H+ [periplasm] => N-Acetyl-D-glucosamine(anhydrous)N-Acetylmuramyl-tetrapeptide [cytosol] + H+ [cytosol]. GlcNAc-anhMurNAc tetrapeptide transport in via proton symport (periplasm), encoded by k141_77_64.
- N-Acetyl-D-glucosamine(anhydrous)N-Acetylmuramyl-tetrapeptide + H2O => L-alanine-D-glutamate-meso-2,6-diaminoheptanedioate-D-alanine + N-Acetyl-D-glucosamine(anhydrous)N-Acetylmuramic acid in the cytosol. N-Acetyl-D-glucosamine(anhydrous)N-Acetylmuramyl-tetrapeptide amidase, encoded by k141_250_83 or k141_279_93.
- N-Acetyl-D-glucosamine(anhydrous)N-Acetylmuramyl-tetrapeptide + H2O => D-Alanine + N-Acetyl-D-glucosamine(anhydrous)N-Acetylmuramyl-tripeptide in the cytosol. N-Acetyl-D-glucosamine(anhydrous)N-Acetylmuramyl-tetrapeptide L,D-carboxypeptidase, encoded by k141_401_516.
- N-Acetyl-D-glucosamine(anhydrous)N-Acetylmuramyl-tetrapeptide + H2O => N-Acetyl-D-glucosamine + 1,6-anhydrous-N-Acetylmuramyl-tetrapeptide in the cytosol. N-Acetyl-D-glucosamine(anhydrous)N-Acetylmuramyl-tetrapeptide beta -1,4-N-acetylglucosaminidase, encoded by k141_401_452 or k141_77_94.
- 1,6-anhydrous-N-Acetylmuramyl-tetrapeptide + H2O => L-alanine-D-glutamate-meso-2,6-diaminoheptanedioate-D-alanine + 1,6-anhydrous-N-Acetylmuramate in the cytosol. Anhydrous-N-Acetylmuramyl-tetrapeptide amidase, encoded by k141_250_83 or k141_279_93.
- 1,6-anhydrous-N-Acetylmuramyl-tetrapeptide + H2O => D-Alanine + 1,6-anhydrous-N-Acetylmuramyl-tripeptide in the cytosol. Anhydrous-N-Acetylmuramyl-tetrapeptide L,D-carboxypeptidase, encoded by k141_401_516.
- H2O + Two disacharide linked murein units, pentapeptide crosslinked tetrapeptide (A2pm->D-ala) (middle of chain) => Two linked disacharide pentapeptide and tetrapeptide murein units (uncrosslinked, middle of chain) in the periplasm. Murein D,D-endopeptidase (murein5px4p) (periplasm), encoded by k141_278_169 or k141_301_52 or k141_401_199 or k141_401_55 or k141_420_292 or k141_5_182 or k141_77_121.
- H2O + Three disacharide linked murein units (tetrapeptide crosslinked tetrapeptide (A2pm->D-ala) & tetrapeptide corsslinked tetrapeptide (A2pm->D-ala)) (middle of chain) => Three disacharide linked murein units (tetrapeptide crosslinked tetrapeptide (A2pm->D-ala), one uncrosslinked tetrapaptide) (middle of chain) in the periplasm. Murein D,D-endopeptidase (murein4px4px4p) (periplasm), encoded by k141_278_169 or k141_301_52 or k141_401_199 or k141_401_55 or k141_420_292 or k141_5_182 or k141_77_121.
- Three disacharide linked murein units (tetrapeptide crosslinked tetrapeptide (A2pm->D-ala), one uncrosslinked tetrapaptide) (middle of chain) => N-Acetyl-D-glucosamine(anhydrous)N-Acetylmuramyl-tetrapeptide + Two disacharide linked murein units, tetrapeptide corsslinked tetrapeptide (A2pm->D-ala) (middle of chain) in the periplasm. Murein lytic transglycosylase (murein4px4p4p) (periplasm), encoded by k141_250_196 or k141_398_126 or k141_398_9 or k141_399_30 or k141_401_442 or k141_401_517 or k141_420_70 or k141_77_329.
- H2O + Two disacharide linked murein units, tetrapeptide corsslinked tetrapeptide (A2pm->D-ala) (middle of chain) => Two linked disacharide tetrapeptide murein units (uncrosslinked, middle of chain) in the periplasm. Murein D,D-endopeptidase (murein4px4p) (periplasm), encoded by k141_278_169 or k141_301_52 or k141_401_199 or k141_401_55 or k141_420_292 or k141_5_182 or k141_77_121.
- Two linked disacharide tetrapeptide murein units (uncrosslinked, middle of chain) => 2 N-Acetyl-D-glucosamine(anhydrous)N-Acetylmuramyl-tetrapeptide in the periplasm. Murein lytic transglycosylase (murein4p4p) (periplasm), encoded by k141_250_196 or k141_398_126 or k141_398_9 or k141_399_30 or k141_401_442 or k141_401_517 or k141_420_70 or k141_77_329.
- H2O + Two disacharide linked murein units, tripeptide crosslinked tripeptide (A2pm->A2pm) (middle of chain) => Two linked disacharide tripeptide murein units (uncrosslinked, middle of chain) in the periplasm. Murein L,D-endopeptidase (murein3px3p) (periplasm), encoded by k141_278_169 or k141_278_63 or k141_399_95 or k141_401_55.
- Two linked disacharide tripeptide murein units (uncrosslinked, middle of chain) => 2 N-Acetyl-D-glucosamine(anhydrous)N-Acetylmuramyl-tripeptide in the periplasm. Murein lytic transglycosylase (murein3p3p) (periplasm), encoded by k141_250_196 or k141_398_126 or k141_398_9 or k141_399_30 or k141_401_442 or k141_401_517 or k141_420_70 or k141_77_329.
- H2O + Two disacharide linked murein units, pentapeptide corsslinked tripeptide (A2pm->A2pm) (middle of chain) => Two linked disacharide pentapeptide and tripeptide murein units (uncrosslinked, middle of chain) in the periplasm. Murein L,D-endopeptidase (murein5px3p) (periplasm), encoded by k141_278_169 or k141_278_63 or k141_399_95 or k141_401_55.

Genes: k141_401_194, k141_401_195, k141_401_196, k141_401_197, k141_11_106, k141_11_14, k141_11_15, k141_11_16, k141_11_17, k141_11_13, k141_401_516, k141_401_199, k141_401_464, k141_250_83, k141_279_93, k141_276_100, k141_399_150, k141_5_195, k141_401_452, k141_77_94, k141_77_64, k141_77_115, k141_82_6, k141_11_101, k141_301_67, k141_11_102, k141_276_6, k141_401_292, k141_77_270, k141_278_169, k141_301_52, k141_401_55, k141_420_292, k141_5_182, k141_77_121, k141_278_63, k141_399_95, k141_250_196, k141_398_126, k141_398_9, k141_399_30, k141_401_442, k141_401_517, k141_420_70, k141_77_329, k141_276_31